Carotenoid biosynthesis in an organism or community that the file does not name
Subsystem of iCBI665 (debolina27/UCYN-A-symbiosis-metabolic-modeling), a genome-scale metabolic model of an organism or community that the file does not name. It holds 13 reactions and 3 genes.
The model file names no subsystems; reactions are grouped by the subsystem or pathway that their identifiers have in BiGG, VMH, KEGG or MetaCyc, so a group may be only a fragment of its pathway.

- 2 Geranylgeranyl diphosphate -> PPi + Prephytoene diphosphate in the cytosol. Geranylgeranyl-diphosphate:geranylgeranyl-diphosphate (EC 2.5.1.32, 2.5.1.99), encoded by UCYN_01090.
- Prephytoene diphosphate -> PPi + Phytoene in the cytosol. prephytoene diphosphate:geranylgeranyl-diphosphate (EC 2.5.1.32), encoded by UCYN_01090.
- Phytoene + NAD -> Phytofluene + H+ + NADH in the cytosol. phytoene desaturase, encoded by UCYN_01070.
- Phytofluene + NAD -> zeta-Carotene + H+ + NADH in the cytosol. phytofluene desaturase, encoded by UCYN_01070.
- NADPH + O2 + zeta-Carotene + H+ -> 2 H2O + NADP + Neurosporene in the cytosol. carotene desaturase (NADP+ dependent) (EC 1.3.5.6, 1.3.99.26, 1.3.99.28), encoded by UCYN_01070.
- NADPH + O2 + H+ + Neurosporene -> 2 H2O + Lycopene + NADP in the cytosol. neurosporene desaturase (nadp dependent) (EC 1.3.5.6, 1.3.99.26, 1.3.99.30), encoded by UCYN_01070.
- O2 + H+ + Neurosporene + NADH -> NAD + 2 H2O + Lycopene in the cytosol. neurosporene desaturase (EC 1.3.5.6, 1.3.99.26, 1.3.99.30), encoded by UCYN_01070.
- O2 + zeta-Carotene + H+ + NADH -> NAD + 2 H2O + Neurosporene in the cytosol. carotene desaturase (EC 1.3.5.6, 1.3.99.26, 1.3.99.28), encoded by UCYN_01070.
- Phytofluene + NADP -> zeta-Carotene + H+ + NADPH in the cytosol. phytofluene desaturase (nadp dependent), encoded by UCYN_01070.
- NADP + Phytoene -> NADPH + Phytofluene + H+ in the cytosol. phytoene desaturase (nadp depedent), encoded by UCYN_01070.
- NADPH + beta-Carotene + O2 + H+ -> H2O + NADP + beta-Cryptoxanthin in the cytosol. beta-carotene hydroxylase, encoded by UCYN_03310.
- NADPH + O2 + beta-Cryptoxanthin + H+ -> Zeaxanthin + H2O + NADP in the cytosol. beta-carotene hydroxylase, encoded by UCYN_03310.
- 0.5 O2 + (2'S)-Deoxymyxol 2'-(2,4-di-O-methyl-alpha-L-fucoside) -> (3R,2'S)-Myxol 2'-(2,4-di-O-methyl-alpha-L-fucoside) in the cytosol. rxn07385 (EC 1.14.13.-), encoded by UCYN_03310.